filtered-Reactions.tbl (DriesClose/Validation-PaRMMoSaHN): L-phenylalanine degradation VI (Stickland reaction)
Organism: an organism or community that the file does not name
6 reactions and 8 genes.

1. L-Tryptophan:2-oxoglutarate aminotransferase (rxn00483_c0), EC 2.6.1.1, 2.6.1.57, 2.6.1.27
   2-Oxoglutarate + L-Tryptophan <=> L-Glutamate + Indolepyruvate  (cytosol)
   Genes: HFBJIN_09260 or HFBJIN_21080 or HFBJIN_22180

2. L-Phenylalanine:2-oxoglutarate aminotransferase (rxn00493_c0), EC 2.6.1.1, 2.6.1.57, 2.6.1.27
   2-Oxoglutarate + L-Phenylalanine <=> L-Glutamate + Phenylpyruvate  (cytosol)
   Genes: HFBJIN_09260 or HFBJIN_21080 or HFBJIN_22180

3. 5-Hydroxy-L-tryptophan:2-oxoglutarate aminotransferase (rxn01947_c0), EC 2.6.1.1, 2.6.1.57, 2.6.1.27
   2-Oxoglutarate + 5-Hydroxy-L-tryptophan <=> L-Glutamate + 5-Hydroxyindolepyruvate  (cytosol)
   Genes: HFBJIN_09260 or HFBJIN_21080 or HFBJIN_22180

4. 3-(aryl)acrylate reductase (rxn40746_c0), EC 1.3.8.15
   ETF-Reduced + (E)-Cinnamate => H+ + ETF-Oxidized + Phenylpropanoate  (cytosol)
   Genes: HFBJIN_01725 or HFBJIN_10560 or HFBJIN_14920 or HFBJIN_23090 or HFBJIN_26130

5. 3-(aryl)acrylate reductase (rxn45361_c0), EC 1.3.8.15
   ETF-Reduced + (2E)-3-(1H-indol-3-yl)prop-2-enoate => H+ + ETF-Oxidized + 3-(1H-indol-3-yl)propanoate  (cytosol)
   Genes: HFBJIN_01725 or HFBJIN_10560 or HFBJIN_14920 or HFBJIN_23090 or HFBJIN_26130

6. 3-(aryl)acrylate reductase (rxn46031_c0), EC 1.3.8.15
   ETF-Reduced + 4-Coumarate => H+ + ETF-Oxidized + Phloretate  (cytosol)
   Genes: HFBJIN_01725 or HFBJIN_10560 or HFBJIN_14920 or HFBJIN_23090 or HFBJIN_26130

Genes: HFBJIN_09260, HFBJIN_21080, HFBJIN_22180, HFBJIN_01725, HFBJIN_10560, HFBJIN_14920, HFBJIN_23090, HFBJIN_26130